# Biosynthesis of cofactors - Cucumis melo (muskmelon) (part 2 of 2)
KEGG pathway cmo01240
Organism: Cucumis melo (muskmelon) (Eukaryotes > Plants > Eudicots > Cucumber family)
Projected from a reference pathway through KEGG orthologs, so not all of it need apply to this organism.

## Adenine ribonucleotide biosynthesis, IMP => ADP,ATP (module M00049, complete in this genome)
3) AMP => ADP. ATP + AMP <=> 2 ADP (R00127, EC 2.7.4.3). Catalysed by adenylate kinase: 103484267, 103488737, 103489725, 103491775, 103496552, 103496638, 103502339; adenylate kinase: 103501927.
4) ADP => ATP. ATP + NDP <=> ADP + Nucleoside triphosphate (R00331, EC 2.7.4.6). Catalysed by nucleoside-diphosphate kinase: 103483100, 103484201, 103493101.

## Lipoic acid biosynthesis, plants and bacteria, octanoyl-ACP => dihydrolipoyl-E2/H (module M00881, complete in this genome)
1) Octanoyl-[acp] => [Lipoyl-carrier protein E2]-N6-octanoyl-L-lysine. Octanoyl-[acp] + Lipoyl-carrier protein E2 <=> [Lipoyl-carrier protein E2]-N6-octanoyl-L-lysine + Acyl-carrier protein (R12427, EC 2.3.1.181). Catalysed by lipoyl(octanoyl) transferase: 103489357.
2) [Lipoyl-carrier protein E2]-N6-octanoyl-L-lysine => Enzyme N6-(dihydrolipoyl)lysine. [Lipoyl-carrier protein E2]-N6-octanoyl-L-lysine + [Fe-S] cluster scaffold protein carrying a [4Fe-4S]2+ cluster + 2 S-Adenosyl-L-methionine + 2 Reduced [2Fe-2S] ferredoxin + 8 H+ <=> Enzyme N6-(dihydrolipoyl)lysine + [Fe-S] cluster scaffold protein + 2 Hydrogen sulfide + 4 Fe2+ + 2 L-Methionine + 2 5'-Deoxyadenosine + 2 Oxidized [2Fe-2S] ferredoxin (R12423, EC 2.8.1.8). Catalysed by lipoyl synthase: 103488790, 103495529.
3) From the substrate of step 1: Octanoyl-[acp] => [Glycine cleavage system H]-N6-octanoyl-L-lysine. Octanoyl-[acp] + Glycine cleavage system H <=> [Glycine cleavage system H]-N6-octanoyl-L-lysine + Acyl-carrier protein (R12428, EC 2.3.1.181). Catalysed by lipoyl(octanoyl) transferase: 103489357; lipoyl(octanoyl) transferase 2: 103492510.
4) [Glycine cleavage system H]-N6-octanoyl-L-lysine => Dihydrolipoylprotein. [Glycine cleavage system H]-N6-octanoyl-L-lysine + [Fe-S] cluster scaffold protein carrying a [4Fe-4S]2+ cluster + 2 S-Adenosyl-L-methionine + 2 Reduced [2Fe-2S] ferredoxin + 8 H+ <=> Dihydrolipoylprotein + [Fe-S] cluster scaffold protein + 2 Hydrogen sulfide + 4 Fe2+ + 2 L-Methionine + 2 5'-Deoxyadenosine + 2 Oxidized [2Fe-2S] ferredoxin (R12424, EC 2.8.1.8). Catalysed by lipoyl synthase: 103488790, 103495529.

## Glutathione biosynthesis, glutamate => glutathione (module M00118, complete in this genome)
1) L-Glutamate => gamma-L-Glutamyl-L-cysteine. ATP + L-Glutamate + L-Cysteine <=> ADP + Orthophosphate + gamma-L-Glutamyl-L-cysteine (R00894, EC 6.3.2.2). Catalysed by glutamate---cysteine ligase: 103482747.
2) gamma-L-Glutamyl-L-cysteine => Glutathione. ATP + gamma-L-Glutamyl-L-cysteine + Glycine <=> ADP + Orthophosphate + Glutathione (R00497, EC 6.3.2.3). Catalysed by glutathione synthase: 103492200.

## Plastoquinone biosynthesis, homogentisate + solanesyl-PP => plastoquinol (module M00933, complete in this genome)
1) Homogentisate + all-trans-Nonaprenyl diphosphate => 2-Methyl-6-solanyl-1,4-benzoquinol. Homogentisate + all-trans-Nonaprenyl diphosphate <=> 2-Methyl-6-solanyl-1,4-benzoquinol + Diphosphate + CO2 (R08782, EC 2.5.1.117). Catalysed by homogentisate solanesyltransferase: 103486726, 103486727.
2) 2-Methyl-6-solanyl-1,4-benzoquinol => Plastoquinol-9. S-Adenosyl-L-methionine + 2-Methyl-6-solanyl-1,4-benzoquinol <=> S-Adenosyl-L-homocysteine + Plastoquinol-9 (R10709, EC 2.1.1.295). Catalysed by MPBQ/MSBQ methyltransferase: 103491265.

## Pimeloyl-ACP biosynthesis, BioC-BioH pathway, malonyl-ACP => pimeloyl-ACP (module M00572, partly present)
1) Malonyl-[acyl-carrier protein] => Malonyl-[acp] methyl ester. Reaction R09543. No gene is listed for this step.
2) Malonyl-[acp] methyl ester => 3-Ketoglutaryl-[acp] methyl ester. Malonyl-[acp] methyl ester + Malonyl-[acyl-carrier protein] <=> 3-Ketoglutaryl-[acp] methyl ester + CO2 + Acyl-carrier protein (R10115, EC 2.3.1.179). Catalysed by 3-oxoacyl-[acyl-carrier-protein] synthase II: 103487541, 103492394, 103496342.
3) 3-Ketoglutaryl-[acp] methyl ester => 3-Hydroxyglutaryl-[acp] methyl ester. 3-Ketoglutaryl-[acp] methyl ester + NADPH + H+ <=> 3-Hydroxyglutaryl-[acp] methyl ester + NADP+ (R10116, EC 1.1.1.100). Catalysed by 3-oxoacyl-[acyl-carrier protein] reductase: 103485974, 103487756, 103502971, 103502973.
4) 3-Hydroxyglutaryl-[acp] methyl ester => Enoylglutaryl-[acp] methyl ester. 3-Hydroxyglutaryl-[acp] methyl ester <=> Enoylglutaryl-[acp] methyl ester + H2O (R10117, EC 4.2.1.59). Catalysed by 3-hydroxyacyl-[acyl-carrier-protein] dehydratase: 103494410.
5) Enoylglutaryl-[acp] methyl ester => Glutaryl-[acp] methyl ester. Enoylglutaryl-[acp] methyl ester + NADPH + H+ <=> Glutaryl-[acp] methyl ester + NADP+ (R10118, EC 1.3.1.10). Catalysed by enoyl-[acyl-carrier protein] reductase I: 103491549, 103492498.
6) Glutaryl-[acp] methyl ester => 3-Ketopimeloyl-[acp] methyl ester. Glutaryl-[acp] methyl ester + Malonyl-[acyl-carrier protein] <=> 3-Ketopimeloyl-[acp] methyl ester + CO2 + Acyl-carrier protein (R10119, EC 2.3.1.179). Catalysed by 3-oxoacyl-[acyl-carrier-protein] synthase II: 103487541, 103492394, 103496342.
7) 3-Ketopimeloyl-[acp] methyl ester => 3-Hydroxypimeloyl-[acp] methyl ester. 3-Ketopimeloyl-[acp] methyl ester + NADPH + H+ <=> 3-Hydroxypimeloyl-[acp] methyl ester + NADP+ (R10120, EC 1.1.1.100). Catalysed by 3-oxoacyl-[acyl-carrier protein] reductase: 103485974, 103487756, 103502971, 103502973.
8) 3-Hydroxypimeloyl-[acp] methyl ester => Enoylpimeloyl-[acp] methyl ester. 3-Hydroxypimeloyl-[acp] methyl ester <=> Enoylpimeloyl-[acp] methyl ester + H2O (R10121, EC 4.2.1.59). Catalysed by 3-hydroxyacyl-[acyl-carrier-protein] dehydratase: 103494410.
9) Enoylpimeloyl-[acp] methyl ester => Pimeloyl-[acyl-carrier protein] methyl ester. Enoylpimeloyl-[acp] methyl ester + NADPH + H+ <=> Pimeloyl-[acyl-carrier protein] methyl ester + NADP+ (R10122, EC 1.3.1.10). Catalysed by enoyl-[acyl-carrier protein] reductase I: 103491549, 103492498.
10) Pimeloyl-[acyl-carrier protein] methyl ester => Pimeloyl-[acyl-carrier protein]. Reaction R09725. No gene is listed for this step.

## Heme biosynthesis, bacteria, glutamyl-tRNA => coproporphyrin III => heme (module M00926, partly present)
1) L-Glutamyl-tRNA(Glu) => (S)-4-Amino-5-oxopentanoate. Reaction R04109 (103488151, 103495355), as in step 2 of module M00121.
2) (S)-4-Amino-5-oxopentanoate => 5-Aminolevulinate. Reaction R02272 (103495361), as in step 3 of module M00121.
3) 5-Aminolevulinate => Porphobilinogen. Reaction R00036 (103485385), as in step 4 of module M00121.
4) Porphobilinogen => Hydroxymethylbilane. Reaction R00084 (103500345), as in step 5 of module M00121.
5) Hydroxymethylbilane => Uroporphyrinogen III. Reaction R03165 (103487917), as in step 6 of module M00121.
6) Uroporphyrinogen III => Coproporphyrinogen III. Reaction R03197 (103492953, 103496724), as in step 7 of module M00121.
7) Coproporphyrinogen III => Coproporphyrin III. Coproporphyrinogen III + 3 Oxygen <=> Coproporphyrin III + 3 Hydrogen peroxide (R04178, EC 1.3.3.15). Catalysed by protoporphyrinogen/coproporphyrinogen III oxidase: 103485496, 103503703.
8) Coproporphyrin III => Fe-coproporphyrin III. Fe-coproporphyrin III + 2 H+ <=> Coproporphyrin III + Fe2+ (R11329, EC 4.99.1.9). Catalysed by protoporphyrin/coproporphyrin ferrochelatase: 103487793, 103496275.
9) Fe-coproporphyrin III => Heme. Reaction R11522. No gene is listed for this step.

## Siroheme biosynthesis, glutamyl-tRNA => siroheme (module M00846, partly present)
1) L-Glutamyl-tRNA(Glu) => (S)-4-Amino-5-oxopentanoate. Reaction R04109 (103488151, 103495355), as in step 2 of module M00121.
2) (S)-4-Amino-5-oxopentanoate => 5-Aminolevulinate. Reaction R02272 (103495361), as in step 3 of module M00121.
3) 5-Aminolevulinate => Porphobilinogen. Reaction R00036 (103485385), as in step 4 of module M00121.
4) Porphobilinogen => Hydroxymethylbilane. Reaction R00084 (103500345), as in step 5 of module M00121.
5) Hydroxymethylbilane => Uroporphyrinogen III. Reaction R03165 (103487917), as in step 6 of module M00121.
6) Uroporphyrinogen III => Precorrin 2. 2 S-Adenosyl-L-methionine + Uroporphyrinogen III <=> 2 S-Adenosyl-L-homocysteine + Precorrin 2 (R03194, EC 2.1.1.107). Catalysed by uroporphyrin-III C-methyltransferase: 103499894.
7) Precorrin 2 => Sirohydrochlorin. Reaction R03947. No gene is listed for this step.
8) Sirohydrochlorin => Siroheme. Siroheme + 2 H+ <=> Fe2+ + Sirohydrochlorin (R02864, EC 4.99.1.4). Catalysed by sirohydrochlorin ferrochelatase: 103498093.

## Ubiquinone biosynthesis, eukaryotes, 4-hydroxybenzoate + polyprenyl-PP => ubiquinone (module M00128, partly present)
1) 4-Hydroxybenzoate + all-trans-Polyprenyl diphosphate => 4-Hydroxy-3-polyprenylbenzoate. all-trans-Polyprenyl diphosphate + 4-Hydroxybenzoate <=> 4-Hydroxy-3-polyprenylbenzoate + Diphosphate (R05000, EC 2.5.1.39). Catalysed by 4-hydroxybenzoate polyprenyltransferase: 103500358.
2) 4-Hydroxy-3-polyprenylbenzoate => 3,4-Dihydroxy-5-polyprenylbenzoate. 4-Hydroxy-3-polyprenylbenzoate + 2 Reduced [2Fe-2S] ferredoxin + Oxygen + 2 H+ <=> 3,4-Dihydroxy-5-polyprenylbenzoate + 2 Oxidized [2Fe-2S] ferredoxin + H2O (R08770, EC 1.14.15.45). Catalysed by 4-hydroxy-3-polyprenylbenzoate 5-hydroxylase / 2-methoxy-6-polyprenylphenol 4-hydroxylase: 103493132.
3) 3,4-Dihydroxy-5-polyprenylbenzoate => 3-Methoxy-4-hydroxy-5-polyprenylbenzoate. 3,4-Dihydroxy-5-polyprenylbenzoate + S-Adenosyl-L-methionine <=> 3-Methoxy-4-hydroxy-5-polyprenylbenzoate + S-Adenosyl-L-homocysteine (R08771, EC 2.1.1.114). Catalysed by polyprenyldihydroxybenzoate methyltransferase / 3-demethylubiquinol 3-O-methyltransferase: 103496335.
4) 3-Methoxy-4-hydroxy-5-polyprenylbenzoate => 2-Polyprenyl-6-methoxyphenol. 3-Methoxy-4-hydroxy-5-polyprenylbenzoate <=> 2-Polyprenyl-6-methoxyphenol + CO2 (R08772, EC 4.1.1.130). Catalysed by 4-hydroxy-3-methoxy-5-polyprenylbenzoate decarboxylase: 103488460.
5) 2-Polyprenyl-6-methoxyphenol => 2-Methoxy-6-all-trans-polyprenyl-1,4-benzoquinol. 2-Polyprenyl-6-methoxyphenol + 2 Reduced [2Fe-2S] ferredoxin + Oxygen + 2 H+ <=> 2-Methoxy-6-all-trans-polyprenyl-1,4-benzoquinol + 2 Oxidized [2Fe-2S] ferredoxin + H2O (R13426, EC 1.14.15.46). Catalysed by 4-hydroxy-3-polyprenylbenzoate 5-hydroxylase / 2-methoxy-6-polyprenylphenol 4-hydroxylase: 103493132.
6) 2-Methoxy-6-all-trans-polyprenyl-1,4-benzoquinol => 5-Methoxy-2-methyl-3-(all-trans-polyprenyl)benzene-1,4-diol. S-Adenosyl-L-methionine + 2-Methoxy-6-all-trans-polyprenyl-1,4-benzoquinol <=> S-Adenosyl-L-homocysteine + 5-Methoxy-2-methyl-3-(all-trans-polyprenyl)benzene-1,4-diol (R09737, EC 2.1.1.201). Catalysed by 2-methoxy-6-polyprenyl-1,4-benzoquinol methylase: 103501793.
7) 5-Methoxy-2-methyl-3-(all-trans-polyprenyl)benzene-1,4-diol => 2-Polyprenyl-3-methyl-6-methoxy-1,4-benzoquinone. Reaction R13456. No gene is listed for this step.
8) 2-Polyprenyl-3-methyl-6-methoxy-1,4-benzoquinone => 2-Polyprenyl-3-methyl-5-hydroxy-6-methoxy-1,4-benzoquinone. Reaction R13408. No gene is listed for this step.
9) 2-Polyprenyl-3-methyl-5-hydroxy-6-methoxy-1,4-benzoquinone => Ubiquinone. 2-Polyprenyl-3-methyl-5-hydroxy-6-methoxy-1,4-benzoquinone + S-Adenosyl-L-methionine <=> Ubiquinone + S-Adenosyl-L-homocysteine (R08781, EC 2.1.1.64). Catalysed by polyprenyldihydroxybenzoate methyltransferase / 3-demethylubiquinol 3-O-methyltransferase: 103496335.

## Ascorbate biosynthesis, animals, glucose-1P => ascorbate (module M00129, partly present)
1) D-Glucose 1-phosphate => UDP-glucose. UTP + D-Glucose 1-phosphate <=> Diphosphate + UDP-glucose (R00289, EC 2.7.7.9). Catalysed by UTP--glucose-1-phosphate uridylyltransferase: 103488391, 103496813.
2) UDP-glucose => UDP-glucuronate. UDP-glucose + H2O + 2 NAD+ <=> UDP-glucuronate + 2 NADH + 2 H+ (R00286, EC 1.1.1.22). Catalysed by UDPglucose 6-dehydrogenase: 103488477, 103492904, 103494030.
3) UDP-glucuronate => beta-D-Glucuronoside. Reaction R01383. No gene is listed for this step.
4) beta-D-Glucuronoside => D-Glucuronate. Reaction R01478. No gene is listed for this step.
5) D-Glucuronate => L-Gulonate. L-Gulonate + NADP+ <=> D-Glucuronate + NADPH + H+ (R01481, EC 1.1.1.2). Catalysed by alcohol dehydrogenase (NADP+): 103486249, 103490497, 103490503, 103490511, 103490519.
6) L-Gulonate => L-Gulono-1,4-lactone. Reaction R02933. No gene is listed for this step.
7) L-Gulono-1,4-lactone => Ascorbate. L-Gulono-1,4-lactone + Oxygen <=> L-xylo-Hexulonolactone + Hydrogen peroxide (R03184, EC 1.1.3.8). Catalysed by L-gulonolactone oxidase: 103483108. Then: Ascorbate <=> L-xylo-Hexulonolactone (R00647). Non-enzymatic. Alternatively: L-Gulono-1,4-lactone + Oxygen <=> Ascorbate + Hydrogen peroxide (R10053, EC 1.1.3.8). Catalysed by L-gulonolactone oxidase: 103483108.

## Pantothenate biosynthesis, valine/L-aspartate => pantothenate (module M00119, partly present)
1) L-Valine <=> 3-Methyl-2-oxobutanoic acid. L-Valine + 2-Oxoglutarate <=> 3-Methyl-2-oxobutanoic acid + L-Glutamate (R01214, EC 2.6.1.42). Catalysed by branched-chain amino acid aminotransferase: 103484883, 103487805.
2) 3-Methyl-2-oxobutanoic acid => 2-Dehydropantoate. 5,10-Methylenetetrahydrofolate + 3-Methyl-2-oxobutanoic acid + H2O <=> Tetrahydrofolate + 2-Dehydropantoate (R01226, EC 2.1.2.11). Catalysed by 3-methyl-2-oxobutanoate hydroxymethyltransferase: 103489751, 103491726.
3) 2-Dehydropantoate => (R)-Pantoate. Reaction R02472. No gene is listed for this step.
4) New starting compound: L-Aspartate => beta-Alanine. Reaction R00489. No gene is listed for this step.
5) (R)-Pantoate + beta-Alanine => Pantothenate. ATP + (R)-Pantoate + beta-Alanine <=> AMP + Diphosphate + Pantothenate (R02473, EC 6.3.2.1). Catalysed by pantoate--beta-alanine ligase: 103502785.

## C1-unit interconversion, prokaryotes (module M00140, partly present)
1) Tetrahydrofolate => 5,10-Methylenetetrahydrofolate. 5,10-Methylenetetrahydrofolate + Glycine + H2O <=> Tetrahydrofolate + L-Serine (R00945, EC 2.1.2.1). Catalysed by glycine hydroxymethyltransferase: 103484914, 103487552, 103488144, 103493017, 103496109, 6F11 (103496952).
2) 5,10-Methylenetetrahydrofolate <=> 5,10-Methenyltetrahydrofolate. Reaction R01220. No gene is listed for this step.
3) 5,10-Methenyltetrahydrofolate <=> 10-Formyltetrahydrofolate. Reaction R01655. No gene is listed for this step.
4) 10-Formyltetrahydrofolate => Tetrahydrofolate. Tetrahydrofolate + Formate + ATP <=> ADP + Orthophosphate + 10-Formyltetrahydrofolate (R00943, EC 6.3.4.3). Catalysed by formate--tetrahydrofolate ligase: 103492486.

## Further reactions
  2-Oxo-3-hydroxy-4-phosphobutanoate <=> O-Phospho-4-hydroxy-L-threonine. O-Phospho-4-hydroxy-L-threonine + 2-Oxoglutarate <=> 2-Oxo-3-hydroxy-4-phosphobutanoate + L-Glutamate (R05085, EC 2.6.1.52). Catalysed by phosphoserine aminotransferase: 103490655.
  Pyridoxine phosphate => Pyridoxal phosphate. Pyridoxine phosphate + Oxygen <=> Hydrogen peroxide + Pyridoxal phosphate (R00278, EC 1.4.3.5). Catalysed by pyridoxamine 5'-phosphate oxidase: 103483173.
  L-Glutamine => Carbamoyl phosphate. 2 ATP + L-Glutamine + HCO3- + H2O <=> 2 ADP + Orthophosphate + L-Glutamate + Carbamoyl phosphate (R00575, EC 6.3.5.5). Catalysed by carbamoyl-phosphate synthase large subunit: 103490184; carbamoyl-phosphate synthase small subunit: 103488827.
  Carbamoyl phosphate => N-Carbamoyl-L-aspartate. Carbamoyl phosphate + L-Aspartate <=> Orthophosphate + N-Carbamoyl-L-aspartate (R01397, EC 2.1.3.2). Catalysed by aspartate carbamoyltransferase catalytic subunit: 103491094.
  N-Carbamoyl-L-aspartate => (S)-Dihydroorotate. (S)-Dihydroorotate + H2O <=> N-Carbamoyl-L-aspartate (R01993, EC 3.5.2.3). Catalysed by dihydroorotase: 103486989.
  (S)-Dihydroorotate => Orotate. (S)-Dihydroorotate + Quinone <=> Orotate + Hydroquinone (R01868, EC 1.3.5.2). Catalysed by dihydroorotate dehydrogenase: 103492202, 103502776.
  Orotate + 5-Phospho-alpha-D-ribose 1-diphosphate => Orotidine 5'-phosphate. Orotidine 5'-phosphate + Diphosphate <=> Orotate + 5-Phospho-alpha-D-ribose 1-diphosphate (R01870, EC 2.4.2.10). Catalysed by uridine monophosphate synthetase: 103503258.
  Orotidine 5'-phosphate => UMP. Orotidine 5'-phosphate <=> UMP + CO2 (R00965, EC 4.1.1.23). Catalysed by uridine monophosphate synthetase: 103503258.
  3-Aminopropanal => beta-Alanine. 3-Aminopropanal + NAD+ + H2O <=> beta-Alanine + NADH + H+ (R00904, EC 1.2.1.3). Catalysed by aldehyde dehydrogenase (NAD+): 103487598, 103487599, 103491518, 103493917, 103494364, 103496058.
  8-Amino-7-(carboxyamino)nonanoate => Dethiobiotin. 8-Amino-7-(carboxyamino)nonanoate + ATP <=> Dethiobiotin + ADP + Orthophosphate (R12934, EC 6.3.3.3). Catalysed by bifunctional dethiobiotin synthetase / spermidine---8-amino-7-oxononanoate transaminase: 103494289.
  D-Ribose 5-phosphate + D-Glyceraldehyde 3-phosphate + L-Glutamine => Pyridoxal phosphate. D-Ribose 5-phosphate + D-Glyceraldehyde 3-phosphate + L-Glutamine <=> Pyridoxal phosphate + L-Glutamate + 3 H2O + Orthophosphate (R10089, EC 4.3.3.6). Catalysed by pyridoxal 5'-phosphate synthase pdxS subunit: 103486294, 103500799, 103502019; pyridoxal 5'-phosphate synthase pdxT subunit: 103501941.
  Chorismate => 4-Amino-4-deoxychorismate. Chorismate + L-Glutamine <=> 4-Amino-4-deoxychorismate + L-Glutamate (R01716, EC 2.6.1.85). Catalysed by para-aminobenzoate synthetase: 103489472.
  4-Amino-4-deoxychorismate => 4-Aminobenzoate. 4-Amino-4-deoxychorismate <=> 4-Aminobenzoate + Pyruvate (R05553, EC 4.1.3.38). Catalysed by 4-amino-4-deoxychorismate lyase: 103501786, 103503592.
  Phylloquinone => Phylloquinol. Phylloquinone + NADH + H+ <=> Phylloquinol + NAD+ (R03816, EC 1.6.5.2). Catalysed by NAD(P)H dehydrogenase (quinone): 103484571, 103485026, 103493401, 103498429, 103502028.
  Heme => Heme O. Heme + H2O + trans,trans-Farnesyl diphosphate <=> Heme O + Diphosphate (R07411, EC 2.5.1.141). Catalysed by heme o synthase: 103483413.
  Heme O => Heme A. Heme O + H2O + 2 Acceptor <=> Heme A + 2 Reduced acceptor (R07412, EC 1.17.99.9). Catalysed by heme a synthase: 103492944.
  GTP => 7,8-Dihydroneopterin 3'-triphosphate. GTP + H2O <=> 7,8-Dihydroneopterin 3'-triphosphate + Formate (R00424, EC 3.5.4.16). Catalysed by GTP cyclohydrolase IA: 103497585.
  4-Methyl-5-(2-phosphooxyethyl)thiazole + 4-Amino-5-hydroxymethyl-2-methylpyrimidine diphosphate => Thiamin monophosphate. 4-Amino-5-hydroxymethyl-2-methylpyrimidine diphosphate + 4-Methyl-5-(2-phosphooxyethyl)thiazole <=> Diphosphate + Thiamin monophosphate (R03223, EC 2.5.1.3). Catalysed by hydroxymethylpyrimidine kinase / phosphomethylpyrimidine kinase / thiamine-phosphate diphosphorylase: 103499122.
  Menaquinone => Menaquinol. Menaquinone + H+ + NADH <=> Menaquinol + NAD+ (R02964, EC 1.6.5.2). Catalysed by NAD(P)H dehydrogenase (quinone): 103484571, 103485026, 103493401, 103498429, 103502028.
  NAD+ => NADP+. ATP + NAD+ <=> ADP + NADP+ (R00104, EC 2.7.1.23). Catalysed by NAD+ kinase: 103492023, 103492940, 103504095.
  Dihydrofolate <=> Folate. Dihydrofolate + NAD+ <=> Folate + NADH + H+ (R02235, EC 1.5.1.3). Catalysed by dihydrofolate reductase / thymidylate synthase: 103499691.
  Folate => Tetrahydrofolate. Tetrahydrofolate + 2 NAD+ <=> Folate + 2 NADH + 2 H+ (R00937, EC 1.5.1.3). Catalysed by dihydrofolate reductase / thymidylate synthase: 103499691.
  Tetrahydrofolate <=> THF-L-glutamate. ATP + Tetrahydrofolate + L-Glutamate <=> ADP + Orthophosphate + THF-L-glutamate (R00942, EC 6.3.2.17). Catalysed by folylpolyglutamate synthase: 103486953, 103498061.
  Folate => Tetrahydrofolate. Tetrahydrofolate + 2 NADP+ <=> Folate + 2 NADPH + 2 H+ (R00940, EC 1.5.1.3). Catalysed by dihydrofolate reductase / thymidylate synthase: 103499691.
  Dihydrofolate <=> Folate. Dihydrofolate + NADP+ <=> Folate + NADPH + H+ (R02236, EC 1.5.1.3). Catalysed by dihydrofolate reductase / thymidylate synthase: 103499691.
  UDP-glucuronate <=> UDP-D-galacturonate (R01385, EC 5.1.3.6). Catalysed by UDP-glucuronate 4-epimerase: 103483360, 103483998, 103487319, 103490928, 103496951, 103503248.
  D-Galacturonate => L-Galactonate. L-Galactonate + NADP+ <=> D-Galacturonate + NADPH + H+ (R07676, EC 1.1.1.365). Catalysed by D-galacturonate reductase: 103485931, 103504508, 127151316.
  4-Amino-5-hydroxymethyl-2-methylpyrimidine => 4-Amino-2-methyl-5-(phosphooxymethyl)pyrimidine. ATP + 4-Amino-5-hydroxymethyl-2-methylpyrimidine <=> ADP + 4-Amino-2-methyl-5-(phosphooxymethyl)pyrimidine (R03471, EC 2.7.1.49). Catalysed by hydroxymethylpyrimidine kinase / phosphomethylpyrimidine kinase / thiamine-phosphate diphosphorylase: 103499122.
  5-(2-Hydroxyethyl)-4-methylthiazole => 4-Methyl-5-(2-phosphooxyethyl)thiazole. ATP + 5-(2-Hydroxyethyl)-4-methylthiazole <=> ADP + 4-Methyl-5-(2-phosphooxyethyl)thiazole (R04448, EC 2.7.1.50). Catalysed by hydroxyethylthiazole kinase: 103483515.
  Enzyme N6-(dihydrolipoyl)lysine <=> Enzyme N6-(lipoyl)lysine. Enzyme N6-(dihydrolipoyl)lysine + NAD+ <=> Enzyme N6-(lipoyl)lysine + NADH + H+ (R07618, EC 1.8.1.4). Catalysed by dihydrolipoyl dehydrogenase: 103483908, 103497765, 103497796.
  Pyridoxal <=> Pyridoxal phosphate. Pyridoxal phosphate + H2O <=> Pyridoxal + Orthophosphate (R00173, EC 3.1.3.74). Catalysed by pyridoxal phosphate phosphatase PHOSPHO2: 103492305, 103500739, 103500740.
  Pyridoxal <=> Pyridoxal phosphate. ATP + Pyridoxal <=> ADP + Pyridoxal phosphate (R00174, EC 2.7.1.35). Catalysed by pyridoxine kinase: 103496845.
  L-Methionine => S-Adenosyl-L-methionine. Orthophosphate + Diphosphate + S-Adenosyl-L-methionine <=> ATP + L-Methionine + H2O (R00177, EC 2.5.1.6). Catalysed by S-adenosylmethionine synthetase: 103489895, 103499979, 103500826.
  Nicotinate => Nicotinate D-ribonucleotide. Nicotinate D-ribonucleotide + Diphosphate + ADP + Orthophosphate <=> Nicotinate + 5-Phospho-alpha-D-ribose 1-diphosphate + ATP + H2O + H+ (R01724, EC 6.3.4.21). Catalysed by nicotinate phosphoribosyltransferase: 103497376.
  Pyridoxine <=> Pyridoxine phosphate. ATP + Pyridoxine <=> ADP + Pyridoxine phosphate (R01909, EC 2.7.1.35). Catalysed by pyridoxine kinase: 103496845.
  Pyridoxine <=> Pyridoxine phosphate. Pyridoxine + Orthophosphate <=> Pyridoxine phosphate + H2O (R01911, EC 3.1.3.74). Catalysed by pyridoxal phosphate phosphatase PHOSPHO2: 103492305, 103500739, 103500740.
  3-(4-Hydroxyphenyl)pyruvate => Homogentisate. 3-(4-Hydroxyphenyl)pyruvate + Oxygen <=> Homogentisate + CO2 (R02521, EC 1.13.11.27). Catalysed by 4-hydroxyphenylpyruvate dioxygenase: 103504117.
  L-Cysteine => [Enzyme]-S-sulfanylcysteine. [Enzyme]-cysteine + L-Cysteine <=> [Enzyme]-S-sulfanylcysteine + L-Alanine (R07460, EC 2.8.1.7). Catalysed by cysteine desulfurase: 103484889.
  Retinol <=> Retinal. Retinol + NADP+ <=> Retinal + NADPH + H+ (R08379, EC 1.1.1.300). Catalysed by retinol dehydrogenase 12: 103486400.
  THF-polyglutamate <=> THF-polyglutamate. ATP + THF-polyglutamate(n) + L-Glutamate <=> ADP + Orthophosphate + THF-polyglutamate(n+1) (R04241, EC 6.3.2.17). Catalysed by folylpolyglutamate synthase: 103486953, 103498061.
  THF-polyglutamate => Tetrahydrofolate. THF-polyglutamate + (n-1) H2O <=> Tetrahydrofolate + (n-1) L-Glutamate (R04242, EC 3.4.19.9). Catalysed by gamma-glutamyl hydrolase: 103501819.

## Modules complete in this genome
  Tocopherol/tocotorienol biosynthesis, homogentisate + phytyl/geranylgeranyl-PP => tocopherol/tocotorienol (M00112)
  Riboflavin biosynthesis, plants and bacteria, GTP => riboflavin/FMN/FAD (M00125)
  Tetrahydrofolate biosynthesis, GTP => THF (M00126)
  Adenine ribonucleotide biosynthesis, IMP => ADP,ATP (M00049)
  Pyrimidine ribonucleotide biosynthesis, UMP => UDP/UTP,CDP/CTP (M00052)
  Ascorbate biosynthesis, plants, fructose-6P => ascorbate (M00114)
  NAD biosynthesis, aspartate => quinolinate => NAD (M00115)
  Glutathione biosynthesis, glutamate => glutathione (M00118)
  Coenzyme A biosynthesis, pantothenate => CoA (M00120)
  Heme biosynthesis, plants and bacteria, glutamate => heme (M00121)
  Biotin biosynthesis, pimeloyl-ACP/CoA => biotin (M00123)
  Lipoic acid biosynthesis, plants and bacteria, octanoyl-ACP => dihydrolipoyl-E2/H (M00881)
  Lipoic acid biosynthesis, eukaryotes, octanoyl-ACP => dihydrolipoyl-H (M00882)
  Molybdenum cofactor biosynthesis, GTP => molybdenum cofactor (M00880)
  Phylloquinone biosynthesis, chorismate (+ phytyl-PP) => phylloquinol (M00932)
  Plastoquinone biosynthesis, homogentisate + solanesyl-PP => plastoquinol (M00933)
  Pyridoxal phosphate biosynthesis, R5P + glyceraldehyde-3P + glutamine => pyridoxal-P (M00916)
  Thiamine biosynthesis, plants, AIR (+ NAD+) => TMP/thiamine/TPP (M00897)
